C_beijerinckii_791 (DriesClose/Validation-PaRMMoSaHN): 5,6-dimethylbenzimidazole biosynthesis I (aerobic)
Organism: an organism or community that the file does not name
3 reactions and 2 genes.

- Riboflavin + ATP => H+ + ADP + FMN in the cytosol. ATP:riboflavin 5'-phosphotransferase (EC 2.7.1.26), encoded by HFBJIN_06775.
- 2 H+ + NADH + FMN => NAD + FMNH2 in the cytosol. FMNH2:NAD+ oxidoreductase (EC 1.5.1.39), encoded by HFBJIN_14380.
- 2 H+ + NADPH + FMN => NADP + FMNH2 in the cytosol. FMNH2:NADP+ oxidoreductase (EC 1.5.1.39), encoded by HFBJIN_14380.